BiGGr 562_48216: Cofactor and Prosthetic Group Biosynthesis
Organism: Escherichia coli (genome 562.48216)
145 reactions and 131 genes.
The model file names no subsystems; reactions are grouped by the subsystem or pathway that their identifiers have in BiGG, VMH, KEGG or MetaCyc, so a group may be only a fragment of its pathway.

1. 3,4-Dihydroxy-2-butanone-4-phosphate synthase, EC 4.1.99.12
   D-ribulose 5-phosphate(2-) → (2S)-2-hydroxy-3-oxobutyl phosphate(2-) + formate + hydron  (cytosol)
   Genes: DMHIMHME_00661
   Rhea 18457

2. 5-amino-6-(5-phosphoribosylamino)uracil reductase, EC 1.1.1.193
   5-amino-6-(5-phospho-D-ribosylamino)uracil(2-) + hydron + NADPH(4-) → 5-amino-6-(5-phosphoribitylamino)uracil(2-) + NADP(3-)  (cytosol)
   Genes: DMHIMHME_03562
   Rhea 17845

3. pyrimidine phosphatase, EC 3.1.3.-, 3.1.3.104
   5-amino-6-(5-phosphoribitylamino)uracil(2-) + H2O → 5-amino-6-(D-ribitylamino)uracil + phosphate  (cytosol)
   Genes: DMHIMHME_03153 or DMHIMHME_04691
   Rhea 25197

4. glutathione oxidoreductase, EC 1.8.1.7
   glutathione disulfide(2-) + hydron + NADPH(4-) ⇌ 2 glutathionate(1-) + NADP(3-)  (cytosol)
   Genes: DMHIMHME_00220
   Rhea 11740

5. formaldehyde glutathione ligase (spontaneous), EC 4.4.1.22
   formaldehyde + glutathionate(1-) ⇌ S-(hydroxymethyl)glutathione(1-)  (cytosol)
   Genes: none (spontaneous)
   Rhea 22488

6. formaldehyde dehydrogenase, EC 1.1.1, 1.1.1.284
   S-(hydroxymethyl)glutathione(1-) + NAD(1-) ⇌ S-formylglutathionate(1-) + hydron + NADH(2-)  (cytosol)
   Genes: DMHIMHME_03609
   Rhea 19985

7. S-Formylglutathione hydralase, EC 3.1.2.12
   S-formylglutathionate(1-) + H2O → formate + glutathionate(1-) + hydron  (cytosol)
   Genes: DMHIMHME_01618 or DMHIMHME_03610
   Rhea 14961

8. coproporphyrinogen oxidase (O2 required), EC 1.3.3.3
   coproporphyrinogen III(4-) + 2 hydron + dioxygen → 2 CO2 + 2 H2O + protoporphyrinogen(2-)  (cytosol)
   Genes: DMHIMHME_01350
   Rhea 18257

9. protoporphyrinogen oxidase (aerobic), EC 1.3.3.4
   1.5 dioxygen + protoporphyrinogen(2-) → 3 H2O + protoporphyrinate  (cytosol)
   Genes: DMHIMHME_04635

10. Ferrochelatase, EC 4.99.1.1
   iron(2+) + protoporphyrinate → 2 hydron + ferroheme b(2-)  (cytosol)
   Genes: DMHIMHME_03502 or DMHIMHME_01355 or DMHIMHME_02890
   Rhea 22584

11. uroporphyrinogen decarboxylase (uroporphyrinogen III), EC 4.1.1.37
   4 hydron + uroporphyrinogen III(8-) → 4 CO2 + coproporphyrinogen III(4-)  (cytosol)
   Genes: DMHIMHME_04485
   Rhea 19865

12. Oxygen Independent coproporphyrinogen-III oxidase, EC 1.3.98.3, 1.3.99.22
   2 (S)-S-adenosyl-L-methionine + coproporphyrinogen III(4-) → 2 CO2 + 2 5'-deoxyadenosine + 2 L-methionine + protoporphyrinogen(2-)  (cytosol)
   Genes: DMHIMHME_00211

13. 5'-deoxyadenosine nuclosidase
   5'-deoxyadenosine + H2O → 5-deoxy-D-ribose + adenine  (cytosol)
   Genes: DMHIMHME_03811

14. protoporphyrinogen oxidase (anaerobic), EC 1.3.3.4
   3 fumarate(2-) + protoporphyrinogen(2-) → protoporphyrinate + 3 succinate(2-)  (cytosol)
   Genes: DMHIMHME_04635

15. thiamine-phosphate diphosphorylase, EC 2.5.1.3
   4-amino-2-methyl-5-diphosphonatooxymethylpyrimidine(3-) + 4-methyl-5-(2-phosphonatooxyethyl)thiazole(2-) + hydron → diphosphate(3-) + thiamine(1+) monophosphate(2-)  (cytosol)
   Genes: DMHIMHME_04489
   Rhea 22328

16. (L-seryl)adenylate synthase
   ATP(4-) + hydron + L-serine ⇌ diphosphate(3-) + L-seryl-AMP  (cytosol)
   Genes: DMHIMHME_03410
   Rhea 28570

17. enterochelin synthase
   3 2,3-dihydroxybenzoyl 5'-adenylate(1-) + 3 L-seryl-AMP → 6 adenosine 5'-monophosphate(2-) + enterobactin + 9 hydron  (cytosol)
   Genes: DMHIMHME_03414
   Rhea 28566

18. phosphopantothenoylcysteine decarboxylase, EC 4.1.1.36
   N-[(R)-4-phosphonatopantothenoyl]-L-cysteinate(3-) + hydron → CO2 + D-pantetheine 4'-phosphate(2-)  (cytosol)
   Genes: DMHIMHME_00071
   Rhea 16793

19. pantetheine-phosphate adenylyltransferase, EC 2.7.7.3
   ATP(4-) + hydron + D-pantetheine 4'-phosphate(2-) → 3'-dephospho-CoA(2-) + diphosphate(3-)  (cytosol)
   Genes: DMHIMHME_00076
   Rhea 19801

20. dephospho-CoA kinase, EC 2.7.1.24
   ATP(4-) + 3'-dephospho-CoA(2-) → ADP(3-) + coenzyme A(4-) + hydron  (cytosol)
   Genes: DMHIMHME_03876
   Rhea 18245

21. ThDP adenylyl transferase, EC 2.7.7
   ADP(3-) + hydron + thiamine(1+) diphosphate(3-) → adenosine thiamine triphosphate(2-) + phosphate  (cytosol)
   Rhea 35243

22. o-succinylbenzoate-CoA ligase, EC 6.2.1.26
   ATP(4-) + coenzyme A(4-) + 2-succinatobenzoate → adenosine 5'-monophosphate(2-) + diphosphate(3-) + 4-(2-carboxyphenyl)-4-oxobutanoyl-CoA(5-)  (cytosol)
   Genes: DMHIMHME_01511
   Rhea 17009

23. 1,4-dihydroxy-2-napthoyl-CoA synthase
   hydron + 4-(2-carboxyphenyl)-4-oxobutanoyl-CoA(5-) → 1,4-dihydroxy-2-naphthoyl-CoA(4-) + H2O  (cytosol)
   Genes: DMHIMHME_01509
   Rhea 26562

24. 1,4-dihydroxy-2-napthoyl-CoA thioesterase
   1,4-dihydroxy-2-naphthoyl-CoA(4-) + H2O → coenzyme A(4-) + 1,4-dihydroxy-2-naphthoate + hydron  (cytosol)
   Genes: DMHIMHME_02172
   Rhea 26309

25. 1,4-dihydroxy-2-naphthoate octaprenyltransferase, EC 2.5.1.74
   1,4-dihydroxy-2-naphthoate + hydron + all-trans-octaprenyl diphosphate(3-) → 2-demethylmenaquinol-8 + CO2 + diphosphate(3-)  (cytosol)
   Genes: DMHIMHME_04555
   Rhea 30099

26. S-adenosylmethione:2-demthylmenaquinole methyltransferase (menaquinone 8), EC 2.1.1.163
   2-demethylmenaquinol-8 + (S)-S-adenosyl-L-methionine → S-adenosyl-L-homocysteine zwitterion + hydron + menaquinol-8  (cytosol)
   Genes: DMHIMHME_04650

27. nicotinamide-nucleotide adenylyltransferase, EC 2.7.7.1, 2.7.7.18
   ATP(4-) + hydron + NMN(-) → NAD(1-) + diphosphate(3-)  (cytosol)
   Genes: DMHIMHME_03993 or DMHIMHME_03358
   Rhea 21360

28. NAD kinase, EC 2.7.1.23
   ATP(4-) + NAD(1-) → ADP(3-) + hydron + NADP(3-)  (cytosol)
   Genes: DMHIMHME_01195
   Rhea 18629

29. 2,3-dihydro-2,3-dihydroxybenzoate dehydrogenase, EC 1.3.1.28
   2,3-dihydroxy-2,3-dihydrobenzoate + NAD(1-) ⇌ 2,3-dihydroxybenzoate + hydron + NADH(2-)  (cytosol)
   Genes: DMHIMHME_03400

30. 2,3-dihydroxybenzoate adenylate synthase, EC 2.7.7.58
   2,3-dihydroxybenzoate + ATP(4-) + hydron → 2,3-dihydroxybenzoyl 5'-adenylate(1-) + diphosphate(3-)  (cytosol)
   Genes: DMHIMHME_03402
   Rhea 20229

31. 1-deoxy-D-xylulose 5-phosphate synthase, EC 2.2.1.7
   glyceraldehyde 3-phosphate(2-) + hydron + pyruvate → CO2 + 1-deoxy-D-xylulose 5-phosphate(2-)  (cytosol)
   Genes: DMHIMHME_03415

32. 1-deoxy-D-xylulose reductoisomerase, EC 1.1.1.267
   1-deoxy-D-xylulose 5-phosphate(2-) + hydron + NADPH(4-) → 2-C-methyl-D-erythritol 4-phosphate(2-) + NADP(3-)  (cytosol)
   Genes: DMHIMHME_03799
   Rhea 13717

33. 2-C-methyl-D-erythritol 4-phosphate cytidylyltransferase, EC 2.7.7.60
   2-C-methyl-D-erythritol 4-phosphate(2-) + CTP(4-) + hydron → 4-CDP-2-C-methyl-D-erythritol(2-) + diphosphate(3-)  (cytosol)
   Genes: DMHIMHME_01095
   Rhea 13429

34. 4-(cytidine 5'-diphospho)-2-C-methyl-D-erythritol kinase, EC 2.7.1.148
   4-CDP-2-C-methyl-D-erythritol(2-) + ATP(4-) → 4-CDP-2-C-methyl-D-erythritol 2-phosphate(4-) + ADP(3-) + hydron  (cytosol)
   Genes: DMHIMHME_02635
   Rhea 18437

35. 2-C-methyl-D-erythritol 2,4-cyclodiphosphate synthase, EC 4.6.1.12
   4-CDP-2-C-methyl-D-erythritol 2-phosphate(4-) → 2-C-methyl-D-erythritol 2,4-cyclic diphosphate(2-) + cytidine 5'-monophosphate(2-)  (cytosol)
   Genes: DMHIMHME_01096
   Rhea 23864

36. nicotinate-nucleotide diphosphorylase (carboxylating), EC 2.4.2.19
   2 hydron + 5-O-phosphonato-alpha-D-ribofuranosyl diphosphate(5-) + quinolinate(2-) → CO2 + nicotinate D-ribonucleotide(2-) + diphosphate(3-)  (cytosol)
   Genes: DMHIMHME_03871
   Rhea 12733

37. Nicotinate-nucleotide dimethylbenzimidazole phosphoribosyltransferase, EC 2.4.2.21
   5,6-dimethylbenzimidazole + nicotinate D-ribonucleotide(2-) → alpha-ribazole 5'-phosphate(2-) + hydron + nicotinate  (cytosol)
   Genes: DMHIMHME_01808
   Rhea 11196

38. alpha-ribazole 5-phosphate phosphatase, EC 3.1.3.73
   alpha-ribazole 5'-phosphate(2-) + H2O → phosphate + alpha-ribazole  (cytosol)
   Genes: DMHIMHME_03359
   Rhea 24456

39. Adenosylcobalamin 5'-phosphate synthase, EC 2.7.8.26
   adenosylcobinamide guanosyl diphosphate(1-) + alpha-ribazole → cobamamide + guanosine 5'-monophosphate(2-) + hydron  (cytosol)
   Genes: DMHIMHME_01807
   Rhea 16049

40. cob(I)alamin adenosyltransferase, EC 2.5.1.17
   ATP(4-) + cob(I)alamin(1-) + hydron ⇌ cobamamide + triphosphate(4-)  (cytosol)
   Genes: DMHIMHME_02469

41. Cobinamide adenyltransferase, EC 2.5.1.17
   ATP(4-) + cobinamide + hydron ⇌ adenosylcobinamide + triphosphate(4-)  (cytosol)
   Genes: DMHIMHME_02469

42. Adenosyl cobinamide kinase, EC 2.7.1.156
   adenosylcobinamide + ATP(4-) → adenosylcobinamide phosphate(1-) + ADP(3-) + hydron  (cytosol)
   Genes: DMHIMHME_01806
   Rhea 15769

43. Adenosyl cobinamide phosphate guanyltransferase, EC 2.7.7.62
   adenosylcobinamide phosphate(1-) + GTP(4-) + hydron → adenosylcobinamide guanosyl diphosphate(1-) + diphosphate(3-)  (cytosol)
   Genes: DMHIMHME_01806
   Rhea 22712

44. Octaprenyl-hydroxybenzoate decarboxylase, EC 4.1.1.98
   4-hydroxy-3-octaprenylbenzoate + hydron → 2-octaprenylphenol + CO2  (cytosol)
   Genes: DMHIMHME_01464
   Rhea 27778

45. 2-Octaprenylphenol hydroxylase (anaerobic)
   2-octaprenylphenol + 2 ATP(4-) + 3 H2O + NAD(1-) → 3-(all-trans-octaprenyl)benzene-1,2-diol + 2 ADP(3-) + 3 hydron + NADH(2-) + 2 phosphate  (cytosol)

46. 2-octaprenyl-6-hydroxyphenol methylase, EC 2.1.1.222
   3-(all-trans-octaprenyl)benzene-1,2-diol + (S)-S-adenosyl-L-methionine → 2-methoxy-6-(all-trans-octaprenyl)phenol + S-adenosyl-L-homocysteine zwitterion + hydron  (cytosol)
   Genes: DMHIMHME_01540

47. 2-octaprenyl-6-methoxyphenol hydroxylase (NADPH)
   2-methoxy-6-(all-trans-octaprenyl)phenol + hydron + NADPH(4-) + dioxygen → 6-methoxy-2-octaprenylhydroquinone + H2O + NADP(3-)  (cytosol)
   Genes: DMHIMHME_00922
   Rhea 29407

48. 2-Octaprenyl-6-methoxy-benzoquinol methylase, EC 2.1.1.201
   6-methoxy-2-octaprenylhydroquinone + (S)-S-adenosyl-L-methionine → 5-methoxy-2-methyl-3-octaprenylhydroquinone + S-adenosyl-L-homocysteine zwitterion + hydron  (cytosol)
   Genes: DMHIMHME_04650

49. 2-Octaprenyl-3-methyl-6-methoxy-1,4-benzoquinol hydroxylase (anaerobic)
   5-methoxy-2-methyl-3-octaprenylhydroquinone + 2 ATP(4-) + 3 H2O + NAD(1-) → 3-demethylubiquinol-8 + 2 ADP(3-) + 3 hydron + NADH(2-) + 2 phosphate  (cytosol)

50. 3-Dimethylubiquinonol 3-methyltransferase, EC 2.1.1.64
   3-demethylubiquinol-8 + (S)-S-adenosyl-L-methionine → S-adenosyl-L-homocysteine zwitterion + hydron + ubiquinol-8  (cytosol)
   Genes: DMHIMHME_01540

51. 1-hydroxy-2-methyl-2-(E)-butenyl 4-diphosphate reductase (dmpp), EC 1.17.1.2
   (2E)-4-hydroxy-3-methylbut-2-enyl diphosphate(3-) + hydron + NADH(2-) → prenyl diphosphate(3-) + H2O + NAD(1-)  (cytosol)
   Genes: DMHIMHME_03954

52. dimethylallyltranstransferase, EC 2.5.1.1
   prenyl diphosphate(3-) + isopentenyl diphosphate(3-) → geranyl diphosphate(3-) + diphosphate(3-)  (cytosol)
   Genes: DMHIMHME_03555
   Rhea 22408

53. geranyltranstransferase, EC 2.5.1.10
   geranyl diphosphate(3-) + isopentenyl diphosphate(3-) → 2-trans,6-trans-farnesyl diphosphate(3-) + diphosphate(3-)  (cytosol)
   Genes: DMHIMHME_03555
   Rhea 19361

54. Undecaprenyl diphosphate synthase, EC 2.5.1, 2.5.1.31, 2.5.1.
   2-trans,6-trans-farnesyl diphosphate(3-) + 8 isopentenyl diphosphate(3-) → 8 diphosphate(3-) + ditrans,polycis-undecaprenyl diphosphate(3-)  (cytosol)
   Genes: DMHIMHME_03798
   Rhea 27551

55. Octaprenyl pyrophosphate synthase, EC 2.5.1.90
   2-trans,6-trans-farnesyl diphosphate(3-) + 5 isopentenyl diphosphate(3-) → all-trans-octaprenyl diphosphate(3-) + 5 diphosphate(3-)  (cytosol)
   Genes: DMHIMHME_00528
   Rhea 27798

56. Hydroxybenzoate octaprenyltransferase, EC 2.5.1.39
   4-hydroxybenzoate + all-trans-octaprenyl diphosphate(3-) → 4-hydroxy-3-octaprenylbenzoate + diphosphate(3-)  (cytosol)
   Genes: DMHIMHME_04435
   Rhea 27782

57. isopentenyl-diphosphate D-isomerase, EC 5.3.3.2
   isopentenyl diphosphate(3-) ⇌ prenyl diphosphate(3-)  (cytosol)
   Genes: DMHIMHME_00939
   Rhea 23284

58. NAD nucleosidase, EC 3.2.2.5, 3.2.2.6, 3.5.1.-
   H2O + NAD(1-) → ADP-D-ribose(2-) + hydron + nicotinamide  (cytosol)
   Rhea 16301

59. 1-hydroxy-2-methyl-2-(E)-butenyl 4-diphosphate reductase (ipdp), EC 1.17.1.2
   (2E)-4-hydroxy-3-methylbut-2-enyl diphosphate(3-) + hydron + NADH(2-) → H2O + isopentenyl diphosphate(3-) + NAD(1-)  (cytosol)
   Genes: DMHIMHME_03954

60. Pyridoxine 5'-phosphate synthase
   1-deoxy-D-xylulose 5-phosphate(2-) + NAD(1-) + 4-(phosphonatooxy)-L-threonine(2-) → CO2 + 2 H2O + hydron + NADH(2-) + pyridoxine 5'-phosphate(2-) + phosphate  (cytosol)
   Genes: DMHIMHME_01243 and DMHIMHME_03927

61. diaminohydroxyphosphoribosylaminopryrimidine deaminase (25drapp), EC 3.5.4.26
   2,5-diamino-6-(1-D-ribosylamino)pyrimidin-4(3H)-one 5'-phosphate(2-) + H2O + hydron → 5-amino-6-(5-phospho-D-ribosylamino)uracil(2-) + ammonium  (cytosol)
   Genes: DMHIMHME_03562

62. aspartate 1-decarboxylase, EC 4.1.1.11, 4.1.1.15
   L-aspartate(1-) + hydron → beta-alanine + CO2  (cytosol)
   Genes: DMHIMHME_03844
   Rhea 19497

63. pantothenate synthase, EC 6.3.2.1
   beta-alanine + ATP(4-) + (R)-pantoate → adenosine 5'-monophosphate(2-) + hydron + (R)-pantothenate + diphosphate(3-)  (cytosol)
   Genes: DMHIMHME_03841
   Rhea 10912

64. Biotin sulfoxide reductase, EC 1.-.-.-
   biotinate sulfoxide(1-) + hydron + NADPH(4-) → biotinate + H2O + NADP(3-)  (cytosol)
   Genes: DMHIMHME_00158
   Rhea 30535

65. NADP phosphatase, EC 3.1.3.-, 3.1.3.1, 3.1.3.2
   H2O + NADP(3-) → NAD(1-) + phosphate  (cytosol)
   Rhea 28050

66. Erythrose 4-phosphate dehydrogenase, EC 1.2.1.72
   D-erythrose 4-phosphate(2-) + H2O + NAD(1-) ⇌ 4-O-phosphonato-D-erythronate(3-) + 2 hydron + NADH(2-)  (cytosol)
   Genes: DMHIMHME_00904 or DMHIMHME_02081 or DMHIMHME_02376
   Rhea 12056

67. Erythronate 4-phosphate (4per) dehydrogenase, EC 1.1.1.290
   4-O-phosphonato-D-erythronate(3-) + NAD(1-) ⇌ hydron + NADH(2-) + (R)-3-hydroxy-2-oxo-4-(phosphonatoooxy)butanoate  (cytosol)
   Genes: DMHIMHME_01455
   Rhea 18829

68. Biotin sulfoxide reductase
   biotinate sulfoxide(1-) + hydron + NADH(2-) → biotinate + H2O + NAD(1-)  (cytosol)
   Genes: DMHIMHME_00158
   Rhea 30531

69. pyridoxine 5'-phosphate oxidase (anaerboic
   NAD(1-) + pyridoxine 5'-phosphate(2-) → hydron + NADH(2-) + pyridoxal 5'-phosphate(2-)  (cytosol)

70. flavin reductase, EC 1.5.1.30, 1.5.1.41
   hydron + NADPH(4-) + riboflavin → NADP(3-) + 1,5-dihydroriboflavin  (cytosol)
   Genes: DMHIMHME_04641 or (DMHIMHME_01084 and DMHIMHME_01085)
   Rhea 19377

71. dihydrofolate reductase, EC 1.5.1.3
   dihydrofolate(2-) + hydron + NADPH(4-) ⇌ NADP(3-) + (6S)-5,6,7,8-tetrahydrofolate(2-)  (cytosol)
   Genes: DMHIMHME_02254 or DMHIMHME_03933
   Rhea 15009

72. 2-dehydropantoate 2-reductase, EC 1.1.1.169
   2-dehydropantoate + hydron + NADPH(4-) → NADP(3-) + (R)-pantoate  (cytosol)
   Genes: DMHIMHME_03551 or DMHIMHME_04729
   Rhea 16233

73. flavin reductase (NAD), EC 1.5.1.36, 1.5.1.41
   hydron + NADH(2-) + riboflavin → NAD(1-) + 1,5-dihydroriboflavin  (cytosol)
   Genes: DMHIMHME_04641
   Rhea 31455

74. 7-cyano-7-deazaguanine reductase, EC 1.7.1.13
   3 hydron + 2 NADPH(4-) + 7-cyano-7-deazaguanine → 2 NADP(3-) + 7-ammoniomethyl-7-deazaguanine  (cytosol)
   Genes: DMHIMHME_04276
   Rhea 13409

75. 7-deaza-7-carboxyguanine synthase, EC 4.3.99.3
   5,6,7,8-tetrahydropterin-6-carboxylate + hydron → 7-carboxylato-7-deazaguanine + ammonium  (cytosol)
   Rhea 27974

76. 7-cyano-7-carbaguanine synthase, EC 6.3.4.20
   ATP(4-) + 7-carboxylato-7-deazaguanine + ammonium → ADP(3-) + H2O + hydron + phosphate + 7-cyano-7-deazaguanine  (cytosol)
   Genes: DMHIMHME_03532
   Rhea 27982

77. Dihydromonapterin reductase
   7,8-dihydromonapterin + hydron + NADPH(4-) → NADP(3-) + tetrahydromonapterin  (cytosol)
   Genes: DMHIMHME_02254

78. 2-succinyl-5-enolpyruvyl-6-hydroxy-3-cyclohexene-1-carboxylate synthase, EC 2.2.1.9
   2-oxoglutarate(2-) + hydron + isochorismate(2-) → (1R,2S,5S,6S)-2-(3-carboxylatopropanoyl)-5-[(1-carboxylatovinyl)oxy]-6-hydroxycyclohex-3-ene-1-carboxylate + CO2  (cytosol)
   Genes: DMHIMHME_01507
   Rhea 25593

79. 2-succinyl-6-hydroxy-2,4-cyclohexadiene 1-carboxylate synthase, EC 4.2.99.20
   (1R,2S,5S,6S)-2-(3-carboxylatopropanoyl)-5-[(1-carboxylatovinyl)oxy]-6-hydroxycyclohex-3-ene-1-carboxylate → (1R,6R)-2-(3-carboxylatopropanoyl)-6-hydroxycyclohexa-2,4-diene-1-carboxylate + pyruvate  (cytosol)
   Genes: DMHIMHME_01508
   Rhea 25597

80. O-succinylbenzoate-CoA synthase, EC 4.2.1.113
   (1R,6R)-2-(3-carboxylatopropanoyl)-6-hydroxycyclohexa-2,4-diene-1-carboxylate → H2O + 2-succinatobenzoate  (cytosol)
   Genes: DMHIMHME_01510
   Rhea 10196

81. 2-Octaprenyl-3-methyl-6-methoxy-1,4-benzoquinol hydroxylase (NADPHl)
   5-methoxy-2-methyl-3-octaprenylhydroquinone + hydron + NADPH(4-) + dioxygen → 3-demethylubiquinol-8 + H2O + NADP(3-)  (cytosol)
   Genes: DMHIMHME_03337

82. 2-Octaprenylphenol hydroxylase (NADPH)
   2-octaprenylphenol + hydron + NADPH(4-) + dioxygen → 3-(all-trans-octaprenyl)benzene-1,2-diol + H2O + NADP(3-)  (cytosol)
   Genes: DMHIMHME_00923
   Rhea 27790

83. alanine transaminase
   L-alanine + pyridoxal 5'-phosphate(2-) → pyridoxamine 5'-phosphate(1-) + pyruvate  (cytosol)
   Genes: DMHIMHME_03127 or DMHIMHME_01256
   Rhea 30023

84. pyridoxamine 5'-phosphate oxidase, EC 1.4.3.5
   H2O + dioxygen + pyridoxamine 5'-phosphate(1-) → hydrogen peroxide + ammonium + pyridoxal 5'-phosphate(2-)  (cytosol)
   Genes: DMHIMHME_02220
   Rhea 15817

85. D-alanine transaminase
   D-alanine + pyridoxal 5'-phosphate(2-) → pyridoxamine 5'-phosphate(1-) + pyruvate  (cytosol)
   Genes: DMHIMHME_01256 or DMHIMHME_03127
   Rhea 28562

86. hypothetical enyme, EC 3.1.3.74
   H2O + pyridoxamine 5'-phosphate(1-) → phosphate + pyridoxaminium(1+)  (cytosol)
   Rhea 25135

87. Pyridoxal 5-phosphate phosphatase, EC 3.1.3.74
   H2O + pyridoxal 5'-phosphate(2-) → phosphate + pyridoxal  (cytosol)
   Genes: DMHIMHME_03530 or DMHIMHME_04676 or DMHIMHME_03230 or DMHIMHME_03327
   Rhea 20533

88. O-Phospho-4-hydroxy-L-threonine:2-oxoglutarate aminotransferase, EC 2.6.1.52
   L-glutamate(1-) + (R)-3-hydroxy-2-oxo-4-(phosphonatoooxy)butanoate ⇌ 2-oxoglutarate(2-) + 4-(phosphonatooxy)-L-threonine(2-)  (cytosol)
   Genes: DMHIMHME_03042
   Rhea 16573

89. pantothenate kinase, EC 2.7.1.33
   ATP(4-) + (R)-pantothenate → (R)-4'-phosphonatopantothenate(3-) + ADP(3-) + hydron  (cytosol)
   Genes: DMHIMHME_04507
   Rhea 16373

90. Pyridoxine 5-phosphate phosphatase, EC 3.1.3.74
   H2O + pyridoxine 5'-phosphate(2-) → phosphate + pyridoxine  (cytosol)
   Genes: DMHIMHME_03230
   Rhea 25112

91. pyridoxine kinase, EC 2.7.1.35
   ATP(4-) + pyridoxine → ADP(3-) + hydron + pyridoxine 5'-phosphate(2-)  (cytosol)
   Genes: DMHIMHME_01365
   Rhea 25108

92. pyridoxine 5'-phosphate oxidase, EC 1.4.3.5
   dioxygen + pyridoxine 5'-phosphate(2-) → hydrogen peroxide + pyridoxal 5'-phosphate(2-)  (cytosol)
   Genes: DMHIMHME_02220
   Rhea 15149

93. nicotinamidase, EC 3.5.1.19
   H2O + nicotinamide → nicotinate + ammonium  (cytosol)
   Genes: DMHIMHME_02092
   Rhea 14545

94. nicotinic acid mononucleotide pyrophosphorylase, EC 6.3.4.21
   ATP(4-) + H2O + nicotinate + 5-O-phosphonato-alpha-D-ribofuranosyl diphosphate(5-) → ADP(3-) + nicotinate D-ribonucleotide(2-) + phosphate + diphosphate(3-)  (cytosol)
   Genes: DMHIMHME_02961
   Rhea 36163

95. thiazole phosphate synthesis
   ATP(4-) + L-cysteine zwitterion + 1-deoxy-D-xylulose 5-phosphate(2-) + L-tyrosine → p-hydroxybenzyl alcohol + 4-methyl-5-(2-phosphonatooxyethyl)thiazole(2-) + L-alanine + adenosine 5'-monophosphate(2-) + CO2 + H2O + hydron + diphosphate(3-)  (cytosol)
   Genes: DMHIMHME_00606

96. triphosphoribosyl-dephospho-CoA synthase, EC 2.4.2.52
   ATP(4-) + 3'-dephospho-CoA(2-) → 2'-(5-triphosphoribosyl)-3'-dephospho-CoA(6-) + adenine  (cytosol)
   Genes: DMHIMHME_03383
   Rhea 15117

97. thiamine-phosphate kinase, EC 2.7.4.16
   ATP(4-) + thiamine(1+) monophosphate(2-) → ADP(3-) + thiamine(1+) diphosphate(3-)  (cytosol)
   Genes: DMHIMHME_03559
   Rhea 15913

98. thiamin pyrophosphatase, EC 3.6.1, 3.6.1.-, 3.6.1.15
   H2O + thiamine(1+) diphosphate(3-) → hydron + phosphate + thiamine(1+) monophosphate(2-)  (cytosol)
   Genes: DMHIMHME_02782
   Rhea 27998

99. riboflavin synthase, EC 2.5.1.9
   2 6,7-dimethyl-8-(1-D-ribityl)lumazine → 5-amino-6-(D-ribitylamino)uracil + riboflavin  (cytosol)
   Genes: DMHIMHME_02196
   Rhea 20772

100. hydroxymethylpyrimidine kinase (ATP), EC 2.7.1.49
   4-amino-5-hydroxymethyl-2-methylpyrimidine + ATP(4-) → 4-amino-2-methyl-5-phosphonatooxymethylpyrimidine(2-) + ADP(3-) + hydron  (cytosol)
   Genes: DMHIMHME_01669 or DMHIMHME_01365
   Rhea 23096

101. phosphomethylpyrimidine kinase, EC 2.7.4.7
   4-amino-2-methyl-5-phosphonatooxymethylpyrimidine(2-) + ATP(4-) → 4-amino-2-methyl-5-diphosphonatooxymethylpyrimidine(3-) + ADP(3-)  (cytosol)
   Genes: DMHIMHME_01669
   Rhea 19893

102. 2-Methyl-4-amino-5-hydroxymethylpyrimidine diphosphatase
   4-amino-2-methyl-5-diphosphonatooxymethylpyrimidine(3-) + H2O → 4-amino-2-methyl-5-phosphonatooxymethylpyrimidine(2-) + hydron + phosphate  (cytosol)
   Genes: DMHIMHME_03530 or DMHIMHME_02782
   Rhea 27914

103. isochorismate synthase, EC 5.4.4.2
   chorismate(2-) ⇌ isochorismate(2-)  (cytosol)
   Genes: DMHIMHME_01506
   Rhea 18985

104. isochorismatase, EC 3.3.2.1
   H2O + isochorismate(2-) → 2,3-dihydroxy-2,3-dihydrobenzoate + pyruvate  (cytosol)
   Genes: DMHIMHME_03401

105. glutamate-1-semialdehyde aminotransferase, EC 5.4.3.8
   (S)-4-amino-5-oxopentanoic acid ⇌ 5-aminolevulinic acid  (cytosol)
   Genes: DMHIMHME_03816
   Rhea 14265

106. porphobilinogen synthase, EC 4.2.1.24
   2 5-aminolevulinic acid → 2 H2O + hydron + porphobilinogen(1-)  (cytosol)
   Genes: DMHIMHME_03603
   Rhea 24064

107. hydroxymethylbilane synthase, EC 2.5.1.61, 4.3.1.8
   H2O + 4 porphobilinogen(1-) → preuroporphyrinogen(8-) + 4 ammonium  (cytosol)
   Genes: DMHIMHME_04699
   Rhea 13185

108. uroporphyrinogen-III synthase, EC 4.2.1.75
   preuroporphyrinogen(8-) → H2O + uroporphyrinogen III(8-)  (cytosol)
   Genes: DMHIMHME_04700
   Rhea 18965

109. uroporphyrinogen methyltransferase, EC 2.1.1.107
   2 (S)-S-adenosyl-L-methionine + uroporphyrinogen III(8-) → 2 S-adenosyl-L-homocysteine zwitterion + precorrin-2(7-) + hydron  (cytosol)
   Genes: DMHIMHME_00347

110. 4-amino-4-deoxychorismate synthase, EC 2.6.1.85
   chorismate(2-) + L-glutamine → 4-amino-4-deoxychorismate(1-) + L-glutamate(1-)  (cytosol)
   Genes: DMHIMHME_02054 and DMHIMHME_00355
   Rhea 11672

111. 4-aminobenzoate synthase, EC 4.1.3.38
   4-amino-4-deoxychorismate(1-) → 4-aminobenzoate + hydron + pyruvate  (cytosol)
   Genes: DMHIMHME_02820 or DMHIMHME_04436
   Rhea 16201

112. dihydropteroate synthase, EC 2.5.1.15
   4-aminobenzoate + (2-amino-4-hydroxy-7,8-dihydropteridin-6-yl)methyl diphosphate(3-) → 7,8-dihydropteroate + diphosphate(3-)  (cytosol)
   Genes: DMHIMHME_00538

113. dihydrofolate synthase, EC 6.3.2.12, 6.3.2.17
   ATP(4-) + 7,8-dihydropteroate + L-glutamate(1-) → ADP(3-) + dihydrofolate(2-) + hydron + phosphate  (cytosol)
   Genes: DMHIMHME_01460
   Rhea 23584

114. p-aminobenzoyl-glutamate hydrolase
   N-(4-aminobenzoyl)-L-glutamate + H2O ⇌ 4-aminobenzoate + L-glutamate(1-)  (cytosol)
   Genes: GAP
   Rhea 35495

115. gamma-glutamylcysteine synthetase, EC 6.3.2.2
   ATP(4-) + L-cysteine zwitterion + L-glutamate(1-) → ADP(3-) + L-gamma-glutamyl-L-cysteinate(1-) + hydron + phosphate  (cytosol)
   Genes: DMHIMHME_01158
   Rhea 13285

116. glutathione synthetase, EC 6.3.2.3
   ATP(4-) + L-gamma-glutamyl-L-cysteinate(1-) + glycine → ADP(3-) + glutathionate(1-) + hydron + phosphate  (cytosol)
   Genes: DMHIMHME_00879
   Rhea 13557

117. nicotinamide-nucleotide amidase, EC 3.5.1.42
   H2O + NMN(-) → ammonium + nicotinate D-ribonucleotide(2-)  (cytosol)
   Genes: DMHIMHME_01146
   Rhea 12400

118. NAD synthase (nh3), EC 6.3.1.5, 6.3.5.1
   ATP(4-) + deamido-NAD(2-) + ammonium → adenosine 5'-monophosphate(2-) + hydron + NAD(1-) + diphosphate(3-)  (cytosol)
   Genes: DMHIMHME_02120
   Rhea 21188

119. 1-Deoxy-D-xylulose kinase, EC 2.7.1
   ATP(4-) + 1-deoxy-D-xylulose → ADP(3-) + 1-deoxy-D-xylulose 5-phosphate(2-) + hydron  (cytosol)
   Genes: DMHIMHME_00145
   Rhea 27990

120. 3-methyl-2-oxobutanoate hydroxymethyltransferase, EC 2.1.2.11
   3-methyl-2-oxobutanoate + H2O + (6R)-5,10-methylenetetrahydrofolate(2-) → 2-dehydropantoate + (6S)-5,6,7,8-tetrahydrofolate(2-)  (cytosol)
   Genes: DMHIMHME_03840
   Rhea 11824

121. thiamine kinase, EC 2.7.1.89
   ATP(4-) + thiamine(1+) → ADP(3-) + hydron + thiamine(1+) monophosphate(2-)  (cytosol)
   Genes: DMHIMHME_02810
   Rhea 12012

122. Chorismate pyruvate lyase, EC 4.1.3.40
   chorismate(2-) → 4-hydroxybenzoate + pyruvate  (cytosol)
   Genes: DMHIMHME_04436 or DMHIMHME_02820
   Rhea 16505

123. L-aspartate oxidase
   L-aspartate(1-) + ubiquinone-8 → hydron + iminoaspartate + ubiquinol-8  (cytosol)
   Genes: DMHIMHME_01233
   Rhea 28683

124. quinolinate synthase, EC 2.5.1.72
   glycerone phosphate(2-) + iminoaspartate → 2 H2O + phosphate + quinolinate(2-)  (cytosol)
   Genes: DMHIMHME_03246
   Rhea 25888

125. L-aspartate oxidase, EC 1.5.99
   L-aspartate(1-) + fumarate(2-) → hydron + iminoaspartate + succinate(2-)  (cytosol)
   Genes: DMHIMHME_01233
   Rhea 30043

126. L-aspartate oxidase
   L-aspartate(1-) + menaquinone-8 → hydron + iminoaspartate + menaquinol-8  (cytosol)
   Genes: DMHIMHME_01233
   Rhea 29191

127. L-aspartate oxidase, EC 1.4.3.16
   L-aspartate(1-) + dioxygen → hydrogen peroxide + hydron + iminoaspartate  (cytosol)
   Genes: DMHIMHME_01233
   Rhea 25876

128. 2,3-dihydroxybenzoylserine hydrolase
   N-(2,3-dihydroxybenzoyl)-L-serinate + H2O → 2,3-dihydroxybenzoate + L-serine  (cytosol)

129. NMN nucleosidase, EC 3.2.2.14
   H2O + NMN(-) → hydron + nicotinamide + D-ribofuranose 5-phosphate(2-)  (cytosol)
   Rhea 23140

130. adenosylmethionine-8-amino-7-oxononanoate transaminase, EC 2.6.1.62
   (8S)-8-amino-7-oxononanoic acid zwitterion + (S)-S-adenosyl-L-methionine ⇌ S-adenosyl-4-methylthio-2-oxobutanoate + (7R,8S)-7,8-diammoniononanoate  (cytosol)
   Genes: DMHIMHME_03222

131. dethiobiotin synthase, EC 6.3.3.3
   ATP(4-) + CO2 + (7R,8S)-7,8-diammoniononanoate → ADP(3-) + (4R,5S)-dethiobiotin(1-) + 3 hydron + phosphate  (cytosol)
   Genes: DMHIMHME_03218
   Rhea 15805

132. glutathione hydralase (periplasmic), EC 3.4.19, 3.4.19.13
   glutathionate(1-) + H2O → L-cysteinylglycine zwitterion + L-glutamate(1-)  (periplasm)
   Genes: DMHIMHME_00277
   Rhea 28807

133. Malonyl-CoA methyltransferase
   (S)-S-adenosyl-L-methionine + malonyl-CoA(5-) → S-adenosyl-L-homocysteine zwitterion + malonyl-CoA methyl ester(4-)  (cytosol)
   Genes: DMHIMHME_03219

134. tyrosine lyase, EC 4.1.99.19
   (S)-S-adenosyl-L-methionine + NADPH(4-) + L-tyrosine → p-cresol + 5'-deoxyadenosine + dehydroglycinate + hydron + L-methionine + NADP(3-)  (cytosol)
   Genes: DMHIMHME_04492

135. carboxy-S-adenosyl-L-methionine synthase
   (S)-S-adenosyl-L-methionine + prephenate(2-) → S-adenosyl-S-carboxymethyl-L-homocysteine dizwitterion + H2O + keto-phenylpyruvate  (cytosol)
   Genes: DMHIMHME_01994

136. 4-Hydroxy-L-threonine kinase, EC 2.7.1
   4-hydroxy-L-threonine + ATP(4-) → ADP(3-) + hydron + 4-(phosphonatooxy)-L-threonine(2-)  (cytosol)
   Genes: DMHIMHME_03979
   Rhea 28787

137. GTP cyclohydrolase II (25drapp), EC 3.5.4.25
   GTP(4-) + 3 H2O → 2,5-diamino-6-(1-D-ribosylamino)pyrimidin-4(3H)-one 5'-phosphate(2-) + formate + 2 hydron + diphosphate(3-)  (cytosol)
   Genes: DMHIMHME_02460

138. GTP diphosphokinase, EC 2.7.6.5
   ATP(4-) + GTP(4-) → adenosine 5'-monophosphate(2-) + guanosine 3'-diphosphate 5'-triphosphate(7-) + hydron  (cytosol)
   Genes: DMHIMHME_01061
   Rhea 22088

139. guanosine 3'-diphosphate 5'-triphosphate 3'-diphosphatase, EC 3.1.7.2
   guanosine 3'-diphosphate 5'-triphosphate(7-) + H2O → GTP(4-) + diphosphate(3-)  (cytosol)
   Genes: DMHIMHME_00061
   Rhea 33055

140. GTP cyclohydrolase I, EC 3.5.4.16
   GTP(4-) + H2O → 7,8-dihydroneopterin 3'-triphosphate(4-) + formate + hydron  (cytosol)
   Genes: DMHIMHME_01619
   Rhea 17473

141. Dihydroneopterin triphosphate pyrophosphatase, EC 3.6.1.67
   7,8-dihydroneopterin 3'-triphosphate(4-) + H2O → 7,8-dihydroneopterin 3'-phosphate(2-) + hydron + diphosphate(3-)  (cytosol)
   Genes: DMHIMHME_01999 or DMHIMHME_03879
   Rhea 25302

142. dihydroneopterin triphosphate 2'-epimerase, EC 5.1.99.
   7,8-dihydroneopterin 3'-triphosphate(4-) ⇌ 7,8-dihydromonapterin 3-triphosphate(4-)  (cytosol)
   Genes: DMHIMHME_01471
   Rhea 28346

143. 6-carboxy-5,6,7,8-tetrahydropterin synthase, EC 4.1.2.50
   7,8-dihydroneopterin 3'-triphosphate(4-) + H2O → acetaldehyde + 5,6,7,8-tetrahydropterin-6-carboxylate + hydron + triphosphate(4-)  (cytosol)
   Genes: DMHIMHME_01083
   Rhea 27966

144. guanosine-3',5'-bis(diphosphate) 3'-diphosphatase, EC 3.1.7.2
   H2O + guanosine 3',5'-bis(diphosphate)(6-) → GDP(3-) + diphosphate(3-)  (cytosol)
   Genes: DMHIMHME_00061
   Rhea 14253

145. GDP diphosphokinase, EC 2.7.6.5
   ATP(4-) + GDP(3-) → adenosine 5'-monophosphate(2-) + hydron + guanosine 3',5'-bis(diphosphate)(6-)  (cytosol)
   Genes: DMHIMHME_01061 or DMHIMHME_00061
   Rhea 28098